Generated from BioCyc Pathway/Genome Database (SystemsBioinformatics/pub-data): pyrimidine deoxyribonucleotides de novo biosynthesis III
Organism: Lactiplantibacillus plantarum WCFS1
4 reactions and 7 genes.
The model file names no subsystems; reactions are grouped by the subsystem or pathway that their identifiers have in BiGG, VMH, KEGG or MetaCyc, so a group may be only a fragment of its pathway.

1. ATP:nucleoside-diphosphate phosphatransferase (DUDPKIN-RXN), EC 2.7.4.6
   dUDP + ATP <-> dUTP + ADP  (CCO-CYTOSOL)
   Genes: lp_0242
   Note: BIOCYC: DUDPKIN-RXN

2. dUTP nucleotidohydrolase (DUTP-PYROP-RXN), EC 3.6.1.9, 3.6.1.23
   dUTP + H2O <-> dUMP + H+ + diphosphate  (CCO-CYTOSOL)
   Genes: (lp_0604) or (lp_1585) or (lp_2114) or (lp_0119)
   Note: BIOCYC: DUTP-PYROP-RXN

3. UDPREDUCT-RXN, EC 1.17.4.1
   a reduced thioredoxin + UDP -> an oxidized thioredoxin + dUDP + H2O  (CCO-CYTOSOL)
   Genes: (lp_0692) or (lp_0693)
   Note: BIOCYC: UDPREDUCT-RXN

4. CDPREDUCT-RXN, EC 1.17.4.1
   an oxidized thioredoxin + dCDP + H2O <-> a reduced thioredoxin + CDP  (CCO-CYTOSOL)
   Genes: (lp_0692) or (lp_0693)
   Note: BIOCYC: CDPREDUCT-RXN